Porphyrin and chlorophyll metabolism in Thermobacillus composti (strain DSM 18247 / JCM 13945 / KWC4)
Subsystem of Path2Models BMID000000142404, a genome-scale metabolic model of Thermobacillus composti (strain DSM 18247 / JCM 13945 / KWC4). It holds 24 reactions and 22 genes.
The model assigns no subsystems; reactions are grouped by the KEGG pathway of their KEGG reaction, so a group may be only a fragment of its pathway. Arrows are two-way because the pipeline did not curate directions.

reaction | equation | compartment | EC | gene rule | PMID
Bilirubin beta-diglucuronide glucuronosohydrolase | bis(beta-glucosyluronate)bilirubin + 2 H2O + 3 AH2 <=> 2 D-glucopyranuronate + 3 an oxidized electron acceptor + D-Urobilinogen | intracellular | 1.-.-.-, 3.2.1.31 | Theco_0925 or Theco_2958 | -
protoheme IX farnesyltransferase | H2O + heme b + Farnesyl diphosphate <=> diphosphate(3-) + ferroheme o | intracellular | 2.5.1.- | Theco_0842 | -
R07412 | ferroheme o <=> heme a | intracellular | - | Theco_0867 | -
L-glutamate:tRNA(Glu) ligase (AMP-forming) | ATP + L-glutamate + tRNA(Glu) <=> diphosphate(3-) + AMP + L-glutamyl-tRNA(Glu) | intracellular | 6.1.1.17, 6.1.1.24 | Theco_1596 or Theco_0248 | -
L-glutamate-semialdehyde: NADP+ oxidoreductase(L-glutamyl-tRNA(Glu)-forming) | H(+) + NADPH + L-glutamyl-tRNA(Glu) <=> (S)-4-amino-5-oxopentanoic acid zwitterion + NADP(+) + tRNA(Glu) | intracellular | 1.2.1.70 | Theco_2575 | -
(S)-4-Amino-5-oxopentanoate 4,5-aminomutase | 5-aminolevulinate <=> (S)-4-amino-5-oxopentanoic acid zwitterion | intracellular | 5.4.3.8 | Theco_2568 or Theco_3153 | -
R05222 | H(+) + GTP + adenosylcobinamide phosphate(1-) <=> diphosphate(3-) + adenosylcobinamide-GDP | intracellular | 2.7.7.62 | Theco_1579 | -
R05223 | H(+) + GMP(3-) + adenosylcobalamin <=> adenosylcobinamide-GDP + alpha-ribazole | intracellular | 2.7.8.26 | Theco_1580 | -
protoheme ferro-lyase (protoporphyrin-forming) | 2 H(+) + heme b <=> Fe(2+) + Protoporphyrin | intracellular | 4.99.1.1 | Theco_1403 | -
S-Adenosyl-L-methionine:uroporphyrin-III C-methyltransferase | H(+) + 2 H(+) + siroheme <=> Fe(2+) + sirohydrochlorin | intracellular | 4.99.1.4 | Theco_2573 | -
S-Adenosyl-L-methionine:uroporphyrin-III C-methyltransferase | H(+) + NADH(2-) + sirohydrochlorin <=> NAD(+) + dihydrosirohydrochlorin | intracellular | 1.3.1.76, 2.1.1.107 | Theco_2573 | -
S-adenosyl-L-methionine:uroporphyrin-III C-methyltransferase | H(+) + 2 S-adenosyl-L-homocysteine + dihydrosirohydrochlorin <=> 2 S-adenosyl-L-methionine + uroporphyrinogen III(8-) | intracellular | 2.1.1.107 | Theco_2571 | -
coproporphyrinogen-III:S-adenosyl-L-methionine oxidoreductase(decarboxylating) | 2 CO(2) + 2 5'-deoxyadenosine + protoporphyrinogen(2-) + 2 L-methionine zwitterion <=> 2 S-adenosyl-L-methionine + coproporphyrinogen III(4-) | intracellular | 1.3.99.22 | Theco_2408 or Theco_2502 | -
Uroporphyrinogen-III carboxy-lyase | 4 H(+) + uroporphyrinogen III(8-) <=> 4 CO(2) + coproporphyrinogen III(4-) | intracellular | 4.1.1.37 | Theco_1402 | -
Uroporphyrinogen I carboxy-lyase | 4 H(+) + uroporphyrinogen I <=> 4 CO(2) + coproporphyrinogen I | intracellular | 4.1.1.37 | Theco_1402 | -
Coproporphyrinogen:oxygen oxidoreductase(decarboxylating) | 2 H(+) + dioxygen + coproporphyrinogen III(4-) <=> 2 CO(2) + 2 H2O + protoporphyrinogen(2-) | intracellular | 1.3.3.3 | Theco_2408 or Theco_2502 | -
protoporphyrinogen-IX:oxygen oxidoreductase | 3 hydrogen peroxide + Protoporphyrin <=> protoporphyrinogen(2-) + 3 dioxygen | intracellular | 1.3.3.4 | Theco_1404 | -
protoporphyrinogen IX:menaquinone oxidoreductase | Protoporphyrin + 3 Menaquinol <=> protoporphyrinogen(2-) + 3 Menaquinone | intracellular | 1.3.5.3 | Theco_1404 | -
Hydroxymethylbilane hydro-lyase(cyclizing) | H2O + uroporphyrinogen III(8-) <=> preuroporphyrinogen(8-) | intracellular | 4.2.1.75 | Theco_2571 or Theco_2964 | -
porphobilinogen:(4-[2-carboxyethyl]-3-[carboxymethyl]pyrrol-2-yl)methyltransferase (hydrolysing) | H2O + 4 porphobilinogen(1-) <=> 4 NH4(+) + preuroporphyrinogen(8-) | intracellular | 2.5.1.61, 4.2.1.24, 4.3.1.8 | Theco_2572 | -
5-aminolevulinate hydro-lyase (adding 5-aminolevulinate and cyclizing; porphobilinogen-forming) | H(+) + 2 H2O + porphobilinogen(1-) <=> 2 5-aminolevulinate | intracellular | 4.2.1.24 | Theco_2570 | -
Nicotinate-nucleotide:dimethylbenzimidazole phospho-D-ribosyltransferase | H(+) + alpha-ribazole 5'-phosphate(2-) + nicotinate <=> 5,6-dimethylbenzimidazole + nicotinate beta-D-ribonucleotide | intracellular | 2.4.2.21 | Theco_1578 | -
R05221 | H(+) + ADP + adenosylcobinamide phosphate(1-) <=> ATP + adenosylcobinamide | intracellular | 2.7.1.156 | Theco_1579 | -
R06558 | H(+) + GTP + adenosylcobinamide <=> H(+) + GDP(2-) + adenosylcobinamide phosphate(1-) | intracellular | 2.7.1.156 | Theco_1579 | -